Lysine biosynthesis in an organism or community that the file does not name
Subsystem of NT5068 (franciscozorrilla/melanie_screen_GEMs), a genome-scale metabolic model of an organism or community that the file does not name. It holds 3 reactions and 1 gene.
The model file names no subsystems; reactions are grouped by the subsystem or pathway that their identifiers have in BiGG, VMH, KEGG or MetaCyc, so a group may be only a fragment of its pathway.

1. L-2,3,4,5-tetrahydrodipicolinate N2-acetyltransferase (THPAT), EC 2.3.1.89
   Acetyl-CoA + H2O + 2,3,4,5-Tetrahydrodipicolinate → CoA + N-Acetyl-L-2-amino-6-oxopimelate  (cytosol)

2. E N-acetyl-L,L-diaminopimelate aminotransferase (ADAPAT), EC 2.6.1.-
   L-Glutamate + N-Acetyl-L-2-amino-6-oxopimelate ⇌ 2-Oxoglutarate + N6-Acetyl-LL-2,6-diaminoheptanedioate  (cytosol)
   Genes: NZ_CP019962_1_3486

3. N-acetyl-L,L-diaminopimelate deacetylase (DAPDA), EC 3.5.1.47
   H2O + N6-Acetyl-LL-2,6-diaminoheptanedioate ⇌ LL-2,6-Diaminoheptanedioate + Acetate  (cytosol)